EMBL GEMs Vagococcus fluvialis bH819: Transport, Outer Membrane
Organism: Vagococcus fluvialis bH819
7 reactions and 1 gene.
The model file names no subsystems; reactions are grouped by the subsystem or pathway that their identifiers have in BiGG, VMH, KEGG or MetaCyc, so a group may be only a fragment of its pathway.

reaction | equation | compartment | EC | gene rule | PMID
1,3-propanediol transporter via diffusion (extracellular to periplasm) | 1,3-Propanediol [extracellular space] <-> 1,3-Propanediol [periplasm] | several | - | - | -
Ketogluconate transport via diffusion  extracellular to periplasm | 2-Dehydro-D-gluconate [extracellular space] <-> 2-Dehydro-D-gluconate [periplasm] | several | - | - | -
3OXOADPt LPAREN ex RPAREN | 3-Oxoadipate [extracellular space] <-> 3-Oxoadipate [periplasm] | several | - | - | -
Fe-enterobactin transport via ton system (extracellular) | Fe-enterobactin [extracellular space] + H+ [periplasm] -> H+ [cytosol] + Fe-enterobactin [periplasm] | several | - | - | -
4-hydroxyphenylacetate transport via diffusion (extracellular to periplasm) | 4-Hydroxyphenylacetate [extracellular space] <-> 4-Hydroxyphenylacetate [periplasm] | several | - | WP_086951044.1 | -
Protoheme transport irreversible out via diffusion (periplasm to extracellular) | Protoheme [periplasm] -> Protoheme [extracellular space] | several | - | - | -
Salmochelin S4 Fe III transport via ton system extracellular | H+ [periplasm] + Salmochelin-S4-Fe-III [extracellular space] -> H+ [cytosol] + Salmochelin-S4-Fe-III [periplasm] | several | - | - | -